One subsystem of Path2Models BMID000000140977, a genome-scale metabolic model of Mycobacterium avium (strain 104): 14 reactions and 15 genes.
The model assigns no subsystems; reactions are grouped by the KEGG pathway of their KEGG reaction, so a group may be only a fragment of its pathway. Arrows are two-way because the pipeline did not curate directions.

- H(+) + ATP + flavin mononucleotide <-> diphosphate(3-) + FAD in the intracellular. ATP:FMN adenylyltransferase (EC 2.7.7.2), encoded by MAV_3678 or MetaCyc_GH3Y_3678_MONOMER.
- 3 H2O + GTP <-> 2 H(+) + diphosphate(3-) + formate + 2,5-diamino-4-hydroxy-6-(5-phosphonatoribosylamino)pyrimidine(3-) in the intracellular. GTP 7,8-8,9-dihydrolase (diphosphate-forming) (EC 3.5.4.25), encoded by MAV_3365 or MetaCyc_GH3Y_3365_MONOMER.
- H(+) + H2O + 2,5-diamino-4-hydroxy-6-(5-phosphonatoribosylamino)pyrimidine(3-) <-> NH4(+) + 5-amino-6-(5-phospho-D-ribosylamino)uracil in the intracellular. 2,5-Diamino-6-hydroxy-4-(5-phosphoribosylamino)-pyrimidine 2-aminohydrolase (EC 3.5.4.26), encoded by MAV_3368 or MetaCyc_GH3Y_3369_MONOMER.
- H(+) + 5-amino-6-(5-phospho-D-ribosylamino)uracil + NADPH <-> 5-amino-6-(5-phospho-D-ribitylamino)uracil + NADP(+) in the intracellular. 5-amino-6-(5-phosphoribitylamino)uracil:NADP+ 1'-oxidoreductase (EC 1.1.1.193), encoded by MAV_3368 or MAV_3563 or MetaCyc_GH3Y_3369_MONOMER.
- 5-amino-6-(D-ribitylamino)uracil + phosphate <-> 5-amino-6-(5-phospho-D-ribitylamino)uracil + H2O in the intracellular. R07280 (EC 3.1.3.-), no gene assigned.
- 2 H(+) + flavin mononucleotide + NADPH <-> FMNH2 + NADP(+) in the intracellular. FMNH2:NADP+ oxidoreductase (EC 1.5.1.-, 1.5.1.29, 1.5.1.38, 1.5.1.39), encoded by MetaCyc_GH3Y_594_MONOMER.
- 5,6-dimethylbenzimidazole + H2O + D-erythrose 4-phosphate(2-) <-> FMNH2 + dioxygen in the intracellular. R09083 (EC 1.14.99.40), encoded by MAV_4857.
- 2 H(+) + NADH(2-) + flavin mononucleotide <-> FMNH2 + NAD(+) in the intracellular. FMNH2:NAD+ oxidoreductase (EC 1.5.1.-, 1.5.1.29, 1.5.1.39, 1.5.1.41, 1.5.1.42), encoded by MetaCyc_GH3Y_4912_MONOMER.
- H(+) + 1-deoxy-L-glycero-tetrulose 4-phosphate + formate <-> D-ribulose 5-phosphate(2-) in the intracellular. D-ribulose 5-phosphate formate-lyase (L-3,4-dihydroxybutan-2-one 4-phosphate-forming) (EC 4.1.99.12), encoded by MAV_3365 or MetaCyc_GH3Y_3365_MONOMER.
- H2O + flavin mononucleotide <-> riboflavin + phosphate in the intracellular. riboflavin-5-phosphate phosphohydrolase (acid optimum) (EC 3.1.3.-, 3.1.3.2), encoded by MAV_4287.
- H(+) + flavin mononucleotide + ADP <-> riboflavin + ATP in the intracellular. ATP:riboflavin 5'-phosphotransferase (EC 2.7.1.26), encoded by MAV_3678 or MetaCyc_GH3Y_3678_MONOMER.
- H(+) + riboflavin + 5-amino-6-(D-ribitylamino)uracil <-> H(+) + 2 6,7-dimethyl-8-(1-D-ribityl)lumazine in the intracellular. 6,7-Dimethyl-8-(1-D-ribityl)lumazine:6,7-dimethyl-8-(1-D-ribityl)lumazine 2,3-butanediyltransferase (EC 2.5.1.9), encoded by MAV_3366 or MetaCyc_GH3Y_3366_MONOMER.
- H(+) + 6,7-dimethyl-8-(1-D-ribityl)lumazine + 2 H2O + phosphate <-> H(+) + 1-deoxy-L-glycero-tetrulose 4-phosphate + 5-amino-6-(D-ribitylamino)uracil in the intracellular. 5-amino-6-(D-ribitylamino)uracil butanedionetransferase (EC 2.5.1.78, 2.5.1.9), encoded by MAV_3364 or MetaCyc_GH3Y_3364_MONOMER.
- H(+) + CDP + flavin mononucleotide <-> riboflavin + CTP(3-) in the intracellular. CTP:riboflavin 5'-phosphotransferase (EC 2.7.1.161), encoded by MAV_3678.

Genes: MAV_3365, MetaCyc_GH3Y_3365_MONOMER, MAV_3678, MetaCyc_GH3Y_3678_MONOMER, MAV_4287, MAV_3368, MetaCyc_GH3Y_3369_MONOMER, MAV_3563, MAV_3364, MetaCyc_GH3Y_3364_MONOMER, MAV_3366, MetaCyc_GH3Y_3366_MONOMER, MAV_4857, MetaCyc_GH3Y_4912_MONOMER, MetaCyc_GH3Y_594_MONOMER

Subsystem: Riboflavin metabolism